# Nitrogen metabolism - Streptococcus pyogenes M1 GAS (serotype M1)
KEGG pathway spy00910
Organism: Streptococcus pyogenes M1 GAS (serotype M1) (Prokaryotes > Bacteria > Bacilli > Streptococcus)
Genes are placed on KEGG's reference pathway by orthology. The organism may not use every step.
Class: Metabolism > Energy metabolism

The biological process of the nitrogen cycle is a complex interplay among many microorganisms catalyzing different reactions, where nitrogen is found in various oxidation states ranging from +5 in nitrate to -3 in ammonia. The core nitrogen cycle involves four reduction pathways and two oxidation pathways. Nitrogen fixation is the process of reducing atmospheric molecular nitrogen to ammonia, a biologically useful reduced form incorporated into amino acids and other vital compounds. The ability of fixing atmospheric nitrogen by the nitrogenase enzyme complex is present in restricted prokaryotes (diazotrophs). The other reduction pathways are assimilatory nitrate reduction and dissimilatory nitrate reduction both for conversion to ammonia, and denitrification. Denitrification is a respiration in which nitrate or nitrite is reduced as a terminal electron acceptor under low oxygen or anoxic conditions, producing gaseous nitrogen compounds (N2, NO and N2O) to the atmosphere. The two oxidation pathways are nitrification and anaerobic ammonium oxidation (anammox). Nitrification is the oxidation of ammonia (NH3) with oxygen into nitrite followed by the oxidation of nitrite into nitrate. The first step is performed by ammonia-oxidizing microorganisms (e.g., Nitrosomonas and Nitrosococcus) and the second step by nitrite-oxidizing microorganisms (e.g., Nitrobacter). Anammox is a biochemical process of oxidizing ammonium (NH4+) into dinitrogen gas (N2) using nitrite as an electron acceptor. It occurs in the anammoxosome, a membrane bound compartment inside the cytoplasm, of anammox bacteria (e.g., Planctomycetes).

[Reactions]
Carbamoyl phosphate => Carbamate. ATP + Carbamate <=> ADP + Carbamoyl phosphate (R01395, EC 2.7.2.2). Catalysed by carbamate kinase: arcC (SPy_1541).
Ammonia => L-Glutamine. ATP + L-Glutamate + Ammonia <=> ADP + Orthophosphate + L-Glutamine (R00253, EC 6.3.1.2). Catalysed by glutamine synthetase: glnA (SPy_1877).
CO2 => HCO3-. HCO3- + H+ <=> CO2 + H2O (R10092, EC 4.2.1.1). Catalysed by carbonic anhydrase: SPy_0237.

[Compounds on the reference map, across all species]
Oxygen; CO2; Ammonia; L-Glutamate; Formate; L-Glutamine; Nitrite; Carbamoyl phosphate; Hydroxylamine; Nitrate; HCO3-; Formamide; Nitric oxide; Nitrogen; Nitrile; Nitrous oxide; Cyanate; Carbamate; Hydrazine; Nitroalkane

[Related pathways]
Arginine biosynthesis; Alanine, aspartate and glutamate metabolism; Cyanoamino acid metabolism; Glyoxylate and dicarboxylate metabolism; Methane metabolism; Other carbon fixation pathways
